Phenylalanine metabolism in Streptococcus pneumoniae (strain ATCC BAA-255 / R6)
Subsystem of Path2Models BMID000000140307, a genome-scale metabolic model of Streptococcus pneumoniae (strain ATCC BAA-255 / R6). It holds 10 reactions and 10 genes.
The model assigns no subsystems; reactions are grouped by the KEGG pathway of their KEGG reaction, so a group may be only a fragment of its pathway. Arrows are two-way because the pipeline did not curate directions.

- H(+) + NADH(2-) + acetyl-CoA(4-) <=> CoA + acetaldehyde + NAD(+) in the intracellular. acetaldehyde:NAD+ oxidoreductase (CoA-acetylating) (EC 1.2.1.10), encoded by spr1837 or MetaCyc_GJC8_1888_MONOMER.
- H(+) + NADH(2-) + phenylacetaldehyde <=> 2-phenylethanol + NAD(+) in the intracellular. Phenylethylalcohol:NAD+ oxidoreductase (EC 1.1.1.1, 1.1.1.90), encoded by MetaCyc_GJC8_1888_MONOMER or MetaCyc_GJC8_269_MONOMER or MetaCyc_GJC8_1684_MONOMER or MetaCyc_GJC8_1916_MONOMER or MetaCyc_GJC8_2029_MONOMER.
- H(+) + NADH(2-) + 3-oxoadipyl-CoA(5-) <=> 3-hydroxyadipyl-CoA + NAD(+) in the intracellular. (S)-3-hydroxyacyl-CoA:NAD+ oxidoreductase (EC 1.1.1.157, 1.1.1.35), no gene assigned.
- 2-oxoglutarate + L-phenylalanine <=> keto-phenylpyruvate + L-glutamate in the intracellular. L-Phenylalanine:2-oxoglutarate aminotransferase (EC 2.6.1.1, 2.6.1.24, 2.6.1.42, 2.6.1.5, 2.6.1.57, 2.6.1.58, 2.6.1.60, 2.6.1.7, 2.6.1.9), encoded by MetaCyc_GJC8_42_MONOMER or MetaCyc_GJC8_1412_MONOMER.
- H2O + oxepin-CoA <=> 3-oxo-5,6-dehydrosuberyl-CoA semialdehyde in the intracellular. 2-oxepin-2(3H)-ylideneacetyl-CoA hydrolyase (EC 3.7.1.16), no gene assigned.
- H2O + 3-oxo-5,6-dehydrosuberyl-CoA semialdehyde + NADP(+) <=> 2 H(+) + 3-oxo-5,6-dehydrosuberyl-CoA + NADPH in the intracellular. 3-oxo-5,6-dehydrosuberyl-CoA semialdehyde:NADP+ oxidoreductase (EC 1.17.1.7), no gene assigned.
- oxepin-CoA <=> 2-(1,2-epoxy-1,2-dihydrophenyl)acetyl-CoA in the intracellular. 2-(1,2-epoxy-1,2-dihydrophenyl)acetyl-CoA isomerase (EC 5.3.3.18), encoded by MetaCyc_GJC8_383_MONOMER.
- H2O + 2-(1,2-epoxy-1,2-dihydrophenyl)acetyl-CoA + NADP(+) <=> H(+) + dioxygen + phenylacetyl-CoA(4-) + NADPH in the intracellular. phenylacetyl-CoA:oxygen oxidoreductase (1,2-epoxidizing) (EC 1.14.13.149), no gene assigned.
- diphosphate(3-) + AMP + phenylacetyl-CoA(4-) <=> CoA + ATP + phenylacetate in the intracellular. Phenylacetate:CoA ligase (EC 6.2.1.-, 6.2.1.30), no gene assigned.
- benzoate + glycine <=> N-benzoylglycine + H2O in the intracellular. N-Benzoylglycine amidohydrolase (EC 3.5.1.32), encoded by MetaCyc_GJC8_1972_MONOMER.